PEP-dependent transporter in Geobacter sulfurreducens PCA
Subsystem of Geobacter sulfurreducens PCA (Dengtongchu/Genome-metabolic-model), a genome-scale metabolic model of Geobacter sulfurreducens PCA. It holds 3 reactions and 3 genes.
The model file names no subsystems; reactions are grouped by the subsystem or pathway that their identifiers have in BiGG, VMH, KEGG or MetaCyc, so a group may be only a fragment of its pathway.

1. FUCpts
   L-fuculose [extracellular space] + Phosphoenolpyruvate [cytosol] → L-Fuculose 1-phosphate [cytosol] + Pyruvate [cytosol]

2. D-sorbitol transport via PEP:Pyr PTS (SBTpts)
   Phosphoenolpyruvate [cytosol] + D-Sorbitol [extracellular space] → Pyruvate [cytosol] + D-Sorbitol 6-phosphate [cytosol]
   Genes: (AAR34541_2 and AAR35258_1) or (AAR35257_1 and AAR35258_1)

3. UACCpts
   H2O [cytosol] + Phosphoenolpyruvate [cytosol] + UDP-N-acetyl-3-O-(1-carboxyvinyl)-D-glucosamine [extracellular space] → 3 H+ [cytosol] + Phosphate [cytosol] + Pyruvate [cytosol] + UDP-N-acetyl-3-O-(1-carboxyvinyl)-D-glucosamine [cytosol]

Genes: AAR34541_2, AAR35258_1, AAR35257_1